SRR9275011.asm1 (Gibbons-Lab/2021_microbiome_course_data): Folate Metabolism
Organism: an organism or community that the file does not name
13 reactions and 13 genes.
The model file names no subsystems; reactions are grouped by the subsystem or pathway that their identifiers have in BiGG, VMH, KEGG or MetaCyc, so a group may be only a fragment of its pathway.

1. Folate reductase, EC 1.5.1.3
   Folate + Nicotinamide adenine dinucleotide phosphate - reduced + H+ → 7,8-Dihydrofolate + Nicotinamide adenine dinucleotide phosphate  (cytosol)
   Genes: k141_69_103

2. Formate-tetrahydrofolate ligase, EC 6.3.4.3
   ATP + Formate + 5,6,7,8-Tetrahydrofolate → 10-Formyltetrahydrofolate + ADP + Phosphate  (cytosol)
   Genes: k141_64_25 or k141_83_32

3. Methenyltetrahydrofolate cyclohydrolase, EC 1.5.1.15, 3.5.4.9
   H2O + 5,10-Methenyltetrahydrofolate ⇌ 10-Formyltetrahydrofolate + H+  (cytosol)
   Genes: k141_64_25 or k141_83_32

4. Glycolaldehyde dehydrogenase, EC 1.2.1.21
   Glycolaldehyde + H2O + Nicotinamide adenine dinucleotide → Glycolate + 2 H+ + Nicotinamide adenine dinucleotide - reduced  (cytosol)
   Genes: k141_79_186

5. Glycine Cleavage System, EC 1.4.4.2, 1.8.1.4, 2.1.2.10
   Glycine + Nicotinamide adenine dinucleotide + 5,6,7,8-Tetrahydrofolate → CO2 + 5,10-Methylenetetrahydrofolate + Nicotinamide adenine dinucleotide - reduced + Ammonium  (cytosol)
   Genes: k141_37_5 or (k141_37_5 and k141_79_85) or (k141_69_65 and k141_79_85)

6. Methylenetetrahydrofolate dehydrogenase (NADP), EC 1.5.1.5
   5,10-Methylenetetrahydrofolate + Nicotinamide adenine dinucleotide phosphate ⇌ 5,10-Methenyltetrahydrofolate + Nicotinamide adenine dinucleotide phosphate - reduced  (cytosol)
   Genes: k141_64_25 or k141_83_32

7. Methenyltetrahydrofolate cyclohydrolase, EC 1.5.1.15, 3.5.4.9
   H2O + 5,10-Methenyltetrahydrofolate → 10-Formyltetrahydrofolate + H+  (cytosol)
   Genes: k141_83_32

8. Tetrahydrofolate aminomethyltransferase, EC 2.1.2.10
   H2O + 5,10-Methenyltetrahydrofolate → 5-Formyltetrahydrofolate + H+  (cytosol)
   Genes: k141_37_46

9. 5 formethyltetrahydrofolate cyclo ligase, EC 6.3.3.2
   5-Formyltetrahydrofolate + ATP → ADP + 5,10-Methenyltetrahydrofolate + Phosphate  (cytosol)
   Genes: k141_87_3

10. Methylenetetrahydrofolate dehydrogenase  NAD, EC 1.5.1.15
   5,10-Methylenetetrahydrofolate + Nicotinamide adenine dinucleotide → 5,10-Methenyltetrahydrofolate + Nicotinamide adenine dinucleotide - reduced  (cytosol)
   Genes: k141_83_32

11. 5 10 methylenetetrahydrofolatereductase  NADPH, EC 1.5.1.20
   2 H+ + 5,10-Methylenetetrahydrofolate + Nicotinamide adenine dinucleotide phosphate - reduced → 5-Methyltetrahydrofolate + Nicotinamide adenine dinucleotide phosphate  (cytosol)
   Genes: k141_78_12

12. 2-amino-4-hydroxy-6-hydroxymethyldihydropteridine diphosphokinase
   2 Amino 4 hydroxy 6 hydroxymethyl 7 8 dihydropteridine + ATP → 2 Amino 4 hydroxy 6 hydroxymethyl 7 8 dihydropteridine diphosphate + AMP + H+  (cytosol)
   Genes: k141_69_121 or k141_69_123

13. Dihydropteroate synthase, EC 2.5.1.15
   2 Amino 4 hydroxy 6 hydroxymethyl 7 8 dihydropteridine diphosphate + 4-Aminobenzoate → Dihydropteroate + Diphosphate  (cytosol)
   Genes: k141_69_122